One subsystem of Path2Models BMID000000142027, a genome-scale metabolic model of Marinitoga piezophila (strain DSM 14283 / JCM 11233 / KA3): 7 reactions and 6 genes.
The model assigns no subsystems; reactions are grouped by the KEGG pathway of their KEGG reaction, so a group may be only a fragment of its pathway. Arrows are two-way because the pipeline did not curate directions.

1. R07764, EC 4.2.1.134
   H2O + (2E)-Octadecenoyl-[acp] ⇌ 3-Hydroxyoctadecanoyl-[acp]  (intracellular)
   Genes: Marpi_0045

2. R07763, EC 1.1.1.100
   H(+) + 3-Oxostearoyl-[acp] + NADPH ⇌ 3-Hydroxyoctadecanoyl-[acp] + NADP(+)  (intracellular)
   Genes: Marpi_0090 or Marpi_0484 or Marpi_1864

3. R07759, EC 1.1.1.-, 1.1.1.211, 1.1.1.330
   H(+) + 3-oxooctadecanoyl-CoA(4-) + NADPH ⇌ 3-hydroxyoctadecanoyl-CoA(4-) + NADP(+)  (intracellular)
   Genes: Marpi_0090 or Marpi_0484 or Marpi_1864

4. R07762, EC 2.3.1.179, 2.3.1.199, 2.3.1.41
   CO(2) + 3-Oxostearoyl-[acp] + holo-[acyl-carrier protein] ⇌ carboxyacetyl-[acyl-carrier protein] + palmitoyl-[acyl-carrier protein]  (intracellular)
   Genes: Marpi_0043

5. R07765, EC 1.3.1.93
   H(+) + NADH(2-) + (2E)-Octadecenoyl-[acp] ⇌ Octadecanoyl-[acyl-carrier protein] + NAD(+)  (intracellular)
   Genes: Marpi_0047

6. Palmitoyl-CoA hydrolase, EC 3.1.2.2, 3.1.2.22
   H2O + palmitoyl-CoA ⇌ H(+) + palmitate + CoA  (intracellular)

7. Stearoyl-CoA hydrolase, EC 3.1.2.2, 3.1.2.20
   H2O + stearoyl-CoA(4-) ⇌ H(+) + CoA + stearate  (intracellular)

Genes: Marpi_0045, Marpi_0043, Marpi_0090, Marpi_0484, Marpi_1864, Marpi_0047

Subsystem: Biosynthesis of unsaturated fatty acids